Organism: Mus musculus
Category: Metabolic

## Summary
A triglyceride (TG, triacylglycerol, TAG, or triacylglyceride) is an ester derived from glycerol and three fatty acids. Triglycerides are the main constituents of body fat in humans and other animals, as well as vegetable fat. They are also present in the blood to enable the bidirectional transference of adipose fat and blood glucose from the liver, and are a major component of human skin oils (Wikipedia). De novo biosynthesis of triglycerides is also known as the phosphatidic acid pathway, and it is mainly associated with the liver and adipose tissue. All membrane-localized enzymes are coloured dark green in the image. First, dihydroxyacetone phosphate (or glycerone phosphate) from glycolysis is used by the cytosolic enzyme glycerol-3-phosphate dehydrogenase [NAD(+)] to synthesize sn-glycerol 3-phosphate. Second, the mitochondrial outer membrane enzyme glycerol-3-phosphate acyltransferase esterifies an acyl-group to the sn-1 position of sn-glycerol 3-phosphate to form 1-acyl-sn-glycerol 3-phosphate (lysophosphatidic acid or LPA). The next three steps are localized to the endoplasmic reticulum membrane. The enzyme 1-acyl-sn-glycerol-3-phosphate acyltransferase converts LPA into phosphatidic acid (1,2-diacyl-sn-glycerol 3-phosphate) by esterifying an acyl-group to the sn-2 position of the glycerol backbone. Next, magnesium-dependent phosphatidate phosphatase catalyzes the conversion of phosphatidic acid into diacylglycerol. Last, the enzyme diacylglycerol O-acyltransferase synthesizes triacylglycerol from diacylglycerol and a fatty acyl-CoA.

## Steps
1. NADH + Dihydroxyacetone phosphate + Hydrogen Ion => NAD + Glycerol 3-phosphate; catalyst: Glycerol-3-phosphate dehydrogenase [NAD(+)], cytoplasmic (Gpd1)
2. Eicosanoyl-CoA + Glycerol 3-phosphate => Coenzyme A + LPA(20:0/0:0); catalyst: Glycerol-3-phosphate acyltransferase 1, mitochondrial (Gpam)
3. Transport: LPA(20:0/0:0) [Mitochondrial Outer Membrane] => LPA(20:0/0:0) [Endoplasmic Reticulum Membrane]
4. LPA(20:0/0:0) + Meadoyl-CoA => Coenzyme A + PA(20:0/20:3(5Z,8Z,11Z)); catalyst: 1-acyl-sn-glycerol-3-phosphate acyltransferase beta (Agpat2)
5. PA(20:0/20:3(5Z,8Z,11Z)) + Water => DG(20:0/20:3(5Z,8Z,11Z)/0:0) + Phosphate; catalyst: Phosphatidate phosphatase LPIN1 (Lpin1)
6. DG(20:0/20:3(5Z,8Z,11Z)/0:0) + Erucoyl-CoA => Coenzyme A + TG(20:0/20:3(5Z,8Z,11Z)/22:1(13Z)); catalyst: Diacylglycerol O-acyltransferase 1 (Dgat1)

## Linked pathways
Glycolysis via Dihydroxyacetone phosphate

## Proteins
Diacylglycerol O-acyltransferase 1 (Dgat1, Q9Z2A7); Glycerol-3-phosphate acyltransferase 1, mitochondrial (Gpam, Q61586); Phosphatidate phosphatase LPIN1 (Lpin1, Q91ZP3); 1-acyl-sn-glycerol-3-phosphate acyltransferase beta (Agpat2, Q8K3K7); Glycerol-3-phosphate dehydrogenase [NAD(+)], cytoplasmic (Gpd1, P13707)

## Metabolites
Coenzyme A; DG(20:0/20:3(5Z,8Z,11Z)/0:0); Dihydroxyacetone phosphate; Eicosanoyl-CoA; Erucoyl-CoA; Glycerol 3-phosphate; Hydrogen Ion; LPA(20:0/0:0); Meadoyl-CoA; NAD; NADH; PA(20:0/20:3(5Z,8Z,11Z)); Phosphate; TG(20:0/20:3(5Z,8Z,11Z)/22:1(13Z)); Water

Pathway: De Novo Triacylglycerol Biosynthesis TG(20:0/20:3(5Z,8Z,11Z)/22:1(13Z)) (SMP0067488, PW068498)